Carbohydrates and related molecules in an organism or community that the file does not name
Subsystem of YK0001 (franciscozorrilla/melanie_screen_GEMs), a genome-scale metabolic model of an organism or community that the file does not name. It holds 12 reactions and 9 genes.
The model file names no subsystems; reactions are grouped by the subsystem or pathway that their identifiers have in BiGG, VMH, KEGG or MetaCyc, so a group may be only a fragment of its pathway.

1. Arabinose reductase (ARABRr), EC 1.1.1.2, 1.1.1.21
   L-Arabinose + H+ + Nicotinamide adenine dinucleotide phosphate - reduced <-> Nicotinamide adenine dinucleotide phosphate + L Arabinitol  (cytosol)
   Genes: NZ_CP059048_1_291

2. Beta glucosidase  cellobiose (BG_CELLB), EC 3.2.1.21, 3.2.1.74
   H2O + Cellobiose -> 2 D-Glucose  (extracellular space)
   Genes: NZ_CP059048_1_1690

3. Beta glucosidase  methyl alpha D glucoside (BG_MADG), EC 3.2.1.21
   H2O + Alpha Methyl D glucoside -> D-Glucose + Methanol  (extracellular space)
   Genes: NZ_CP059048_1_1690

4. Beta glucosidase (BG_MBDG), EC 3.2.1.21
   H2O + Beta Methylglucoside -> D-Glucose + Methanol  (extracellular space)
   Genes: NZ_CP059048_1_1690

5. Glyoxalate carboligase (GLXCBL), EC 4.1.1.47
   2 Glyoxylate + H+ -> CO2 + 2 Hydroxy 3 oxopropanoate  (cytosol)
   Genes: NZ_CP059048_1_2094

6. 2 hydroxy 3 oxopropionate reductase  NAD (HOXPRx), EC 1.1.1, 1.1.1.60
   (R)-Glycerate + Nicotinamide adenine dinucleotide <-> H+ + Nicotinamide adenine dinucleotide - reduced + 2 Hydroxy 3 oxopropanoate  (cytosol)
   Genes: NZ_CP059048_1_2251

7. Gluconokinase (GNKr), EC 2.7.1.12
   ATP + D Gluconate -> 6-Phospho-D-gluconate + ADP + H+  (cytosol)
   Genes: NZ_CP059048_1_2221

8. Inositol catabolic reactions  lumped (INSCR)
   ATP + 2-Inosose -> ADP + Dihydroxyacetone phosphate + 2 H+ + Malonate semialdehyde  (cytosol)
   Genes: NZ_CP059048_1_1937

9. Methyl cis aconitase (MCA)
   2-Methylcitrate <-> Methylisocitrate  (cytosol)

10. Maltodextrin glucosidase  dextrin (MLTG6)
   2 H2O + Dextrin -> 2 D-Glucose  (cytosol)
   Genes: NZ_CP059048_1_1700

11. B phosphoglucomutase (PGMT_B), EC 5.4.2.6
   Beta D glucose 6 phosphate <-> Beta D Glucose 1 phosphate  (cytosol)
   Genes: NZ_CP059048_1_384

12. Salicin 6 phosphate glucohydrolase (S6PG), EC 3.2.1.86
   H2O + Salicin 6-phosphate -> D-Glucose 6-phosphate + 2 Hydroxymethyl phenol  (cytosol)
   Genes: NZ_CP059048_1_134